AGORA2 Clostridium butyricum 60E 3: Vitamin B2 metabolism
Organism: Clostridium butyricum 60E 3
13 reactions and 14 genes.

reaction | equation | compartment | EC | gene rule | PMID
3,4-Dihydroxy-2-butanone-4-phosphate synthase | D-ribulose 5-phosphate(2-) → 3,4-dihydroxy-2-butanone 4-phosphate + Formate + H+ | cytosol | 4.1.99.12 | 997898.4.645_6.peg | -
riboflavin synthase | 4-(1-D-Ribitylamino)-5-aminouracil + 3,4-dihydroxy-2-butanone 4-phosphate → 6,7-Dimethyl-8-(1-D-ribityl)lumazine + 2 H2O + phosphate | cytosol | 2.5.1.9 | 997898.4.646_8.peg | -
riboflavin synthase | 2 6,7-Dimethyl-8-(1-D-ribityl)lumazine → 4-(1-D-Ribitylamino)-5-aminouracil + Riboflavin | cytosol | 2.5.1.9 | 997898.4.644_10.peg | -
Riboflavin Kinase | ATP + Riboflavin → ADP + FMN + H+ | cytosol | 2.7.1.26 | 997898.4.621_17_19.peg | -
FMN Adenylyltransferase | ATP + FMN + H+ → FAD + Diphosphate | cytosol | 2.7.7.2 | 997898.4.621_17_19.peg | -
FMN reductase | FMN + H+ + NADH → Reduced FMN + NAD+ | cytosol | 1.5.1.29 | WP_002581495.1 | -
diaminohydroxyphosphoribosylaminopryrimidine deaminase (25drapp) | 2,5-Diamino-6-(ribosylamino)-4-(3H)-pyrimidinone 5-phosphate + H2O + H+ → 5-Amino-6-(5-phosphoribosylamino)uracil + Ammonium | cytosol | 3.5.4.26 | 997898.4.643_2_5.peg | -
5-amino-6-(5-phosphoribosylamino)uracil reductase | 5-Amino-6-(5-phosphoribosylamino)uracil + H+ + NADPH → 5-Amino-6-(5-phosphoribitylamino)uracil + NADP+ | cytosol | 1.1.1.193 | 997898.4.643_2_5.peg | -
pyrimidine phosphatase | 5-Amino-6-(5-phosphoribitylamino)uracil + H2O → 4-(1-D-Ribitylamino)-5-aminouracil + phosphate | cytosol | 3.1.3.- | - | -
GTP cyclohydrolase II | GTP + 3 H2O → 2,5-Diamino-6-hydroxy-4-(5-phosphoribosylamino)-pyrimidine + Formate + 2 H+ + Diphosphate | cytosol | 3.5.4.25 | 997898.4.645_6.peg | -
diaminohydroxyphosphoribosylaminopyrimidine deaminase | 2,5-Diamino-6-hydroxy-4-(5-phosphoribosylamino)-pyrimidine + H2O + H+ → 5-Amino-6-(5-phosphoribosylamino)uracil + Ammonium | cytosol | 3.5.4.26 | (HMPREF1084_RS03150 and HMPREF1084_RS03150) or (HMPREF1084_RS11200 or WP_002581304.1) | -
GTP diphosphokinase | ATP + GTP → AMP + Guanosine 3-diphosphate 5-triphosphate + H+ | cytosol | 2.7.6.5 | HMPREF1084_RS08410 or (HMPREF1084_RS00480 or HMPREF1084_RS09375 or yjbM) | -
5-Nucleotidase (dTMP) | H2O + NMN → phosphate + N-Ribosylnicotinamide | cytosol | 3.1.3.35, 3.1.3.5, 3.1.3.89 | HMPREF1084_RS04525 | -

Genes: 997898.4.643_2_5.peg, 997898.4.645_6.peg, HMPREF1084_RS03150, HMPREF1084_RS11200, WP_002581304.1, 997898.4.621_17_19.peg, WP_002581495.1, HMPREF1084_RS08410, HMPREF1084_RS00480, HMPREF1084_RS09375, yjbM, HMPREF1084_RS04525, 997898.4.646_8.peg, 997898.4.644_10.peg